Hepatic triacylglycerol lipase (gene LIPC, UniProt P11150, HMDBP00226, locus 15q21-q23); also called HL, Hepatic lipase, Lipase member C (part 21 of 28)

Organism: Homo sapiens

Associated metabolites
TG(18:2(9Z,12Z)/20:4(8Z,11Z,14Z,17Z)/18:2(9Z,12Z)); TG(18:2(9Z,12Z)/20:4(8Z,11Z,14Z,17Z)/18:3(6Z,9Z,12Z)); TG(18:2(9Z,12Z)/20:4(8Z,11Z,14Z,17Z)/20:2n6); TG(18:2(9Z,12Z)/20:4(8Z,11Z,14Z,17Z)/20:3n6); TG(18:2(9Z,12Z)/20:4(8Z,11Z,14Z,17Z)/20:4(5Z,8Z,11Z,14Z)); TG(18:2(9Z,12Z)/20:4(8Z,11Z,14Z,17Z)/22:2(13Z,16Z)); TG(18:2(9Z,12Z)/20:4(8Z,11Z,14Z,17Z)/22:4(7Z,10Z,13Z,16Z)); TG(18:2(9Z,12Z)/20:4(8Z,11Z,14Z,17Z)/22:5(4Z,7Z,10Z,13Z,16Z)); TG(18:2(9Z,12Z)/20:4(8Z,11Z,14Z,17Z)/18:3(9Z,12Z,15Z)); TG(18:2(9Z,12Z)/20:4(8Z,11Z,14Z,17Z)/18:4(6Z,9Z,12Z,15Z)); TG(18:2(9Z,12Z)/20:4(8Z,11Z,14Z,17Z)/20:4(8Z,11Z,14Z,17Z)); TG(18:2(9Z,12Z)/20:4(8Z,11Z,14Z,17Z)/20:5(5Z,8Z,11Z,14Z,17Z)); TG(18:2(9Z,12Z)/20:4(8Z,11Z,14Z,17Z)/22:5(7Z,10Z,13Z,16Z,19Z)); TG(18:2(9Z,12Z)/20:4(8Z,11Z,14Z,17Z)/22:6(4Z,7Z,10Z,13Z,16Z,19Z)); TG(18:2(9Z,12Z)/20:4(8Z,11Z,14Z,17Z)/O-18:0); TG(18:2(9Z,12Z)/20:5(5Z,8Z,11Z,14Z,17Z)/18:2(9Z,12Z)); TG(18:2(9Z,12Z)/20:5(5Z,8Z,11Z,14Z,17Z)/18:3(6Z,9Z,12Z)); TG(18:2(9Z,12Z)/20:5(5Z,8Z,11Z,14Z,17Z)/20:2n6); TG(18:2(9Z,12Z)/20:5(5Z,8Z,11Z,14Z,17Z)/20:3n6); TG(18:2(9Z,12Z)/20:5(5Z,8Z,11Z,14Z,17Z)/20:4(5Z,8Z,11Z,14Z)); TG(18:2(9Z,12Z)/20:5(5Z,8Z,11Z,14Z,17Z)/22:2(13Z,16Z)); TG(18:2(9Z,12Z)/20:5(5Z,8Z,11Z,14Z,17Z)/22:4(7Z,10Z,13Z,16Z)); TG(18:2(9Z,12Z)/20:5(5Z,8Z,11Z,14Z,17Z)/22:5(4Z,7Z,10Z,13Z,16Z)); TG(18:2(9Z,12Z)/20:5(5Z,8Z,11Z,14Z,17Z)/18:3(9Z,12Z,15Z)); TG(18:2(9Z,12Z)/20:5(5Z,8Z,11Z,14Z,17Z)/18:4(6Z,9Z,12Z,15Z)); TG(18:2(9Z,12Z)/20:5(5Z,8Z,11Z,14Z,17Z)/20:4(8Z,11Z,14Z,17Z)); TG(18:2(9Z,12Z)/20:5(5Z,8Z,11Z,14Z,17Z)/20:5(5Z,8Z,11Z,14Z,17Z)); TG(18:2(9Z,12Z)/20:5(5Z,8Z,11Z,14Z,17Z)/22:5(7Z,10Z,13Z,16Z,19Z)); TG(18:2(9Z,12Z)/20:5(5Z,8Z,11Z,14Z,17Z)/22:6(4Z,7Z,10Z,13Z,16Z,19Z)); TG(18:2(9Z,12Z)/20:5(5Z,8Z,11Z,14Z,17Z)/O-18:0); TG(18:2(9Z,12Z)/22:5(7Z,10Z,13Z,16Z,19Z)/18:2(9Z,12Z)); TG(18:2(9Z,12Z)/22:5(7Z,10Z,13Z,16Z,19Z)/18:3(6Z,9Z,12Z)); TG(18:2(9Z,12Z)/22:5(7Z,10Z,13Z,16Z,19Z)/20:2n6); TG(18:2(9Z,12Z)/22:5(7Z,10Z,13Z,16Z,19Z)/20:3n6); TG(18:2(9Z,12Z)/22:5(7Z,10Z,13Z,16Z,19Z)/20:4(5Z,8Z,11Z,14Z)); TG(18:2(9Z,12Z)/22:5(7Z,10Z,13Z,16Z,19Z)/22:2(13Z,16Z)); TG(18:2(9Z,12Z)/22:5(7Z,10Z,13Z,16Z,19Z)/22:4(7Z,10Z,13Z,16Z)); TG(18:2(9Z,12Z)/22:5(7Z,10Z,13Z,16Z,19Z)/22:5(4Z,7Z,10Z,13Z,16Z)); TG(18:2(9Z,12Z)/22:5(7Z,10Z,13Z,16Z,19Z)/18:3(9Z,12Z,15Z)); TG(18:2(9Z,12Z)/22:5(7Z,10Z,13Z,16Z,19Z)/18:4(6Z,9Z,12Z,15Z)); TG(18:2(9Z,12Z)/22:5(7Z,10Z,13Z,16Z,19Z)/20:4(8Z,11Z,14Z,17Z)); TG(18:2(9Z,12Z)/22:5(7Z,10Z,13Z,16Z,19Z)/20:5(5Z,8Z,11Z,14Z,17Z)); TG(18:2(9Z,12Z)/22:5(7Z,10Z,13Z,16Z,19Z)/22:5(7Z,10Z,13Z,16Z,19Z)); TG(18:2(9Z,12Z)/22:5(7Z,10Z,13Z,16Z,19Z)/22:6(4Z,7Z,10Z,13Z,16Z,19Z)); TG(18:2(9Z,12Z)/22:5(7Z,10Z,13Z,16Z,19Z)/O-18:0); TG(18:2(9Z,12Z)/22:6(4Z,7Z,10Z,13Z,16Z,19Z)/18:2(9Z,12Z)); TG(18:2(9Z,12Z)/22:6(4Z,7Z,10Z,13Z,16Z,19Z)/18:3(6Z,9Z,12Z)); TG(18:2(9Z,12Z)/22:6(4Z,7Z,10Z,13Z,16Z,19Z)/20:2n6); TG(18:2(9Z,12Z)/22:6(4Z,7Z,10Z,13Z,16Z,19Z)/20:3n6); TG(18:2(9Z,12Z)/22:6(4Z,7Z,10Z,13Z,16Z,19Z)/20:4(5Z,8Z,11Z,14Z)); TG(18:2(9Z,12Z)/22:6(4Z,7Z,10Z,13Z,16Z,19Z)/22:2(13Z,16Z)); TG(18:2(9Z,12Z)/22:6(4Z,7Z,10Z,13Z,16Z,19Z)/22:4(7Z,10Z,13Z,16Z)); TG(18:2(9Z,12Z)/22:6(4Z,7Z,10Z,13Z,16Z,19Z)/22:5(4Z,7Z,10Z,13Z,16Z)); TG(18:2(9Z,12Z)/22:6(4Z,7Z,10Z,13Z,16Z,19Z)/18:3(9Z,12Z,15Z)); TG(18:2(9Z,12Z)/22:6(4Z,7Z,10Z,13Z,16Z,19Z)/18:4(6Z,9Z,12Z,15Z)); TG(18:2(9Z,12Z)/22:6(4Z,7Z,10Z,13Z,16Z,19Z)/20:4(8Z,11Z,14Z,17Z)); TG(18:2(9Z,12Z)/22:6(4Z,7Z,10Z,13Z,16Z,19Z)/20:5(5Z,8Z,11Z,14Z,17Z)); TG(18:2(9Z,12Z)/22:6(4Z,7Z,10Z,13Z,16Z,19Z)/22:5(7Z,10Z,13Z,16Z,19Z)); TG(18:2(9Z,12Z)/22:6(4Z,7Z,10Z,13Z,16Z,19Z)/22:6(4Z,7Z,10Z,13Z,16Z,19Z)); TG(18:2(9Z,12Z)/22:6(4Z,7Z,10Z,13Z,16Z,19Z)/O-18:0); TG(18:2(9Z,12Z)/O-18:0/18:2(9Z,12Z)); TG(18:2(9Z,12Z)/O-18:0/18:3(6Z,9Z,12Z)); TG(18:2(9Z,12Z)/O-18:0/20:2n6); TG(18:2(9Z,12Z)/O-18:0/20:3n6); TG(18:2(9Z,12Z)/O-18:0/20:4(5Z,8Z,11Z,14Z)); TG(18:2(9Z,12Z)/O-18:0/22:2(13Z,16Z)); TG(18:2(9Z,12Z)/O-18:0/22:4(7Z,10Z,13Z,16Z)); TG(18:2(9Z,12Z)/O-18:0/22:5(4Z,7Z,10Z,13Z,16Z)); TG(18:2(9Z,12Z)/O-18:0/18:3(9Z,12Z,15Z)); TG(18:2(9Z,12Z)/O-18:0/18:4(6Z,9Z,12Z,15Z)); TG(18:2(9Z,12Z)/O-18:0/20:4(8Z,11Z,14Z,17Z)); TG(18:2(9Z,12Z)/O-18:0/20:5(5Z,8Z,11Z,14Z,17Z)); TG(18:2(9Z,12Z)/O-18:0/22:5(7Z,10Z,13Z,16Z,19Z)); TG(18:2(9Z,12Z)/O-18:0/22:6(4Z,7Z,10Z,13Z,16Z,19Z)); TG(18:3(6Z,9Z,12Z)/14:0/18:3(6Z,9Z,12Z)); TG(18:3(6Z,9Z,12Z)/14:0/20:2n6); TG(18:3(6Z,9Z,12Z)/14:0/20:3n6); TG(18:3(6Z,9Z,12Z)/14:0/20:4(5Z,8Z,11Z,14Z)); TG(18:3(6Z,9Z,12Z)/14:0/22:2(13Z,16Z)); TG(18:3(6Z,9Z,12Z)/14:0/22:4(7Z,10Z,13Z,16Z)); TG(18:3(6Z,9Z,12Z)/14:0/22:5(4Z,7Z,10Z,13Z,16Z)); TG(18:3(6Z,9Z,12Z)/14:0/18:3(9Z,12Z,15Z)); TG(18:3(6Z,9Z,12Z)/14:0/18:4(6Z,9Z,12Z,15Z)); TG(18:3(6Z,9Z,12Z)/14:0/20:4(8Z,11Z,14Z,17Z)); TG(18:3(6Z,9Z,12Z)/14:0/20:5(5Z,8Z,11Z,14Z,17Z)); TG(18:3(6Z,9Z,12Z)/14:0/22:5(7Z,10Z,13Z,16Z,19Z)); TG(18:3(6Z,9Z,12Z)/14:0/22:6(4Z,7Z,10Z,13Z,16Z,19Z)); TG(18:3(6Z,9Z,12Z)/14:0/O-18:0); TG(18:3(6Z,9Z,12Z)/15:0/18:3(6Z,9Z,12Z)); TG(18:3(6Z,9Z,12Z)/15:0/20:2n6); TG(18:3(6Z,9Z,12Z)/15:0/20:3n6); TG(18:3(6Z,9Z,12Z)/15:0/20:4(5Z,8Z,11Z,14Z)); TG(18:3(6Z,9Z,12Z)/15:0/22:2(13Z,16Z)); TG(18:3(6Z,9Z,12Z)/15:0/22:4(7Z,10Z,13Z,16Z)); TG(18:3(6Z,9Z,12Z)/15:0/22:5(4Z,7Z,10Z,13Z,16Z)); TG(18:3(6Z,9Z,12Z)/15:0/18:3(9Z,12Z,15Z)); TG(18:3(6Z,9Z,12Z)/15:0/18:4(6Z,9Z,12Z,15Z)); TG(18:3(6Z,9Z,12Z)/15:0/20:4(8Z,11Z,14Z,17Z)); TG(18:3(6Z,9Z,12Z)/15:0/20:5(5Z,8Z,11Z,14Z,17Z)); TG(18:3(6Z,9Z,12Z)/15:0/22:5(7Z,10Z,13Z,16Z,19Z)); TG(18:3(6Z,9Z,12Z)/15:0/22:6(4Z,7Z,10Z,13Z,16Z,19Z)); TG(18:3(6Z,9Z,12Z)/15:0/O-18:0); TG(18:3(6Z,9Z,12Z)/16:0/18:3(6Z,9Z,12Z)); TG(18:3(6Z,9Z,12Z)/16:0/20:2n6); TG(18:3(6Z,9Z,12Z)/16:0/20:3n6); TG(18:3(6Z,9Z,12Z)/16:0/20:4(5Z,8Z,11Z,14Z)); TG(18:3(6Z,9Z,12Z)/16:0/22:2(13Z,16Z)); TG(18:3(6Z,9Z,12Z)/16:0/22:4(7Z,10Z,13Z,16Z)); TG(18:3(6Z,9Z,12Z)/16:0/22:5(4Z,7Z,10Z,13Z,16Z)); TG(18:3(6Z,9Z,12Z)/16:0/18:3(9Z,12Z,15Z)); TG(18:3(6Z,9Z,12Z)/16:0/18:4(6Z,9Z,12Z,15Z)); TG(18:3(6Z,9Z,12Z)/16:0/20:4(8Z,11Z,14Z,17Z)); TG(18:3(6Z,9Z,12Z)/16:0/20:5(5Z,8Z,11Z,14Z,17Z)); TG(18:3(6Z,9Z,12Z)/16:0/22:5(7Z,10Z,13Z,16Z,19Z)); TG(18:3(6Z,9Z,12Z)/16:0/22:6(4Z,7Z,10Z,13Z,16Z,19Z)); TG(18:3(6Z,9Z,12Z)/16:0/O-18:0); TG(18:3(6Z,9Z,12Z)/18:0/18:3(6Z,9Z,12Z)); TG(18:3(6Z,9Z,12Z)/18:0/20:2n6); TG(18:3(6Z,9Z,12Z)/18:0/20:3n6); TG(18:3(6Z,9Z,12Z)/18:0/20:4(5Z,8Z,11Z,14Z)); TG(18:3(6Z,9Z,12Z)/18:0/22:2(13Z,16Z)); TG(18:3(6Z,9Z,12Z)/18:0/22:4(7Z,10Z,13Z,16Z)); TG(18:3(6Z,9Z,12Z)/18:0/22:5(4Z,7Z,10Z,13Z,16Z)); TG(18:3(6Z,9Z,12Z)/18:0/18:3(9Z,12Z,15Z)); TG(18:3(6Z,9Z,12Z)/18:0/18:4(6Z,9Z,12Z,15Z)); TG(18:3(6Z,9Z,12Z)/18:0/20:4(8Z,11Z,14Z,17Z)); TG(18:3(6Z,9Z,12Z)/18:0/20:5(5Z,8Z,11Z,14Z,17Z)); TG(18:3(6Z,9Z,12Z)/18:0/22:5(7Z,10Z,13Z,16Z,19Z)); TG(18:3(6Z,9Z,12Z)/18:0/22:6(4Z,7Z,10Z,13Z,16Z,19Z)); TG(18:3(6Z,9Z,12Z)/18:0/O-18:0); TG(18:3(6Z,9Z,12Z)/20:0/18:3(6Z,9Z,12Z)); TG(18:3(6Z,9Z,12Z)/20:0/20:2n6); TG(18:3(6Z,9Z,12Z)/20:0/20:3n6); TG(18:3(6Z,9Z,12Z)/20:0/20:4(5Z,8Z,11Z,14Z)); TG(18:3(6Z,9Z,12Z)/20:0/22:2(13Z,16Z)); TG(18:3(6Z,9Z,12Z)/20:0/22:4(7Z,10Z,13Z,16Z)); TG(18:3(6Z,9Z,12Z)/20:0/22:5(4Z,7Z,10Z,13Z,16Z)); TG(18:3(6Z,9Z,12Z)/20:0/18:3(9Z,12Z,15Z)); TG(18:3(6Z,9Z,12Z)/20:0/18:4(6Z,9Z,12Z,15Z)); TG(18:3(6Z,9Z,12Z)/20:0/20:4(8Z,11Z,14Z,17Z)); TG(18:3(6Z,9Z,12Z)/20:0/20:5(5Z,8Z,11Z,14Z,17Z)); TG(18:3(6Z,9Z,12Z)/20:0/22:5(7Z,10Z,13Z,16Z,19Z)); TG(18:3(6Z,9Z,12Z)/20:0/22:6(4Z,7Z,10Z,13Z,16Z,19Z)); TG(18:3(6Z,9Z,12Z)/20:0/O-18:0); TG(18:3(6Z,9Z,12Z)/22:0/18:3(6Z,9Z,12Z)); TG(18:3(6Z,9Z,12Z)/22:0/20:2n6); TG(18:3(6Z,9Z,12Z)/22:0/20:3n6); TG(18:3(6Z,9Z,12Z)/22:0/20:4(5Z,8Z,11Z,14Z)); TG(18:3(6Z,9Z,12Z)/22:0/22:2(13Z,16Z)); TG(18:3(6Z,9Z,12Z)/22:0/22:4(7Z,10Z,13Z,16Z)); TG(18:3(6Z,9Z,12Z)/22:0/22:5(4Z,7Z,10Z,13Z,16Z)); TG(18:3(6Z,9Z,12Z)/22:0/18:3(9Z,12Z,15Z)); TG(18:3(6Z,9Z,12Z)/22:0/18:4(6Z,9Z,12Z,15Z)); TG(18:3(6Z,9Z,12Z)/22:0/20:4(8Z,11Z,14Z,17Z)); TG(18:3(6Z,9Z,12Z)/22:0/20:5(5Z,8Z,11Z,14Z,17Z)); TG(18:3(6Z,9Z,12Z)/22:0/22:5(7Z,10Z,13Z,16Z,19Z)); TG(18:3(6Z,9Z,12Z)/22:0/22:6(4Z,7Z,10Z,13Z,16Z,19Z)); TG(18:3(6Z,9Z,12Z)/22:0/O-18:0); TG(18:3(6Z,9Z,12Z)/24:0/18:3(6Z,9Z,12Z)); TG(18:3(6Z,9Z,12Z)/24:0/20:2n6); TG(18:3(6Z,9Z,12Z)/24:0/20:3n6); TG(18:3(6Z,9Z,12Z)/24:0/20:4(5Z,8Z,11Z,14Z)); TG(18:3(6Z,9Z,12Z)/24:0/22:2(13Z,16Z)); TG(18:3(6Z,9Z,12Z)/24:0/22:4(7Z,10Z,13Z,16Z)); TG(18:3(6Z,9Z,12Z)/24:0/22:5(4Z,7Z,10Z,13Z,16Z)); TG(18:3(6Z,9Z,12Z)/24:0/18:3(9Z,12Z,15Z)); TG(18:3(6Z,9Z,12Z)/24:0/18:4(6Z,9Z,12Z,15Z)); TG(18:3(6Z,9Z,12Z)/24:0/20:4(8Z,11Z,14Z,17Z)); TG(18:3(6Z,9Z,12Z)/24:0/20:5(5Z,8Z,11Z,14Z,17Z)); TG(18:3(6Z,9Z,12Z)/24:0/22:5(7Z,10Z,13Z,16Z,19Z)); TG(18:3(6Z,9Z,12Z)/24:0/22:6(4Z,7Z,10Z,13Z,16Z,19Z)); TG(18:3(6Z,9Z,12Z)/24:0/O-18:0); TG(18:3(6Z,9Z,12Z)/14:1(9Z)/18:3(6Z,9Z,12Z)); TG(18:3(6Z,9Z,12Z)/14:1(9Z)/20:2n6); TG(18:3(6Z,9Z,12Z)/14:1(9Z)/20:3n6); TG(18:3(6Z,9Z,12Z)/14:1(9Z)/20:4(5Z,8Z,11Z,14Z)); TG(18:3(6Z,9Z,12Z)/14:1(9Z)/22:2(13Z,16Z)); TG(18:3(6Z,9Z,12Z)/14:1(9Z)/22:4(7Z,10Z,13Z,16Z)); TG(18:3(6Z,9Z,12Z)/14:1(9Z)/22:5(4Z,7Z,10Z,13Z,16Z)); TG(18:3(6Z,9Z,12Z)/14:1(9Z)/18:3(9Z,12Z,15Z)); TG(18:3(6Z,9Z,12Z)/14:1(9Z)/18:4(6Z,9Z,12Z,15Z)); TG(18:3(6Z,9Z,12Z)/14:1(9Z)/20:4(8Z,11Z,14Z,17Z)); TG(18:3(6Z,9Z,12Z)/14:1(9Z)/20:5(5Z,8Z,11Z,14Z,17Z)); TG(18:3(6Z,9Z,12Z)/14:1(9Z)/22:5(7Z,10Z,13Z,16Z,19Z)); TG(18:3(6Z,9Z,12Z)/14:1(9Z)/22:6(4Z,7Z,10Z,13Z,16Z,19Z)); TG(18:3(6Z,9Z,12Z)/14:1(9Z)/O-18:0); TG(18:3(6Z,9Z,12Z)/16:1(9Z)/18:3(6Z,9Z,12Z)); TG(18:3(6Z,9Z,12Z)/16:1(9Z)/20:2n6); TG(18:3(6Z,9Z,12Z)/16:1(9Z)/20:3n6); TG(18:3(6Z,9Z,12Z)/16:1(9Z)/20:4(5Z,8Z,11Z,14Z)); TG(18:3(6Z,9Z,12Z)/16:1(9Z)/22:2(13Z,16Z)); TG(18:3(6Z,9Z,12Z)/16:1(9Z)/22:4(7Z,10Z,13Z,16Z)); TG(18:3(6Z,9Z,12Z)/16:1(9Z)/22:5(4Z,7Z,10Z,13Z,16Z)); TG(18:3(6Z,9Z,12Z)/16:1(9Z)/18:3(9Z,12Z,15Z)); TG(18:3(6Z,9Z,12Z)/16:1(9Z)/18:4(6Z,9Z,12Z,15Z)); TG(18:3(6Z,9Z,12Z)/16:1(9Z)/20:4(8Z,11Z,14Z,17Z)); TG(18:3(6Z,9Z,12Z)/16:1(9Z)/20:5(5Z,8Z,11Z,14Z,17Z)); TG(18:3(6Z,9Z,12Z)/16:1(9Z)/22:5(7Z,10Z,13Z,16Z,19Z)); TG(18:3(6Z,9Z,12Z)/16:1(9Z)/22:6(4Z,7Z,10Z,13Z,16Z,19Z)); TG(18:3(6Z,9Z,12Z)/16:1(9Z)/O-18:0); TG(18:3(6Z,9Z,12Z)/18:1(11Z)/18:3(6Z,9Z,12Z)); TG(18:3(6Z,9Z,12Z)/18:1(11Z)/20:2n6); TG(18:3(6Z,9Z,12Z)/18:1(11Z)/20:3n6); TG(18:3(6Z,9Z,12Z)/18:1(11Z)/20:4(5Z,8Z,11Z,14Z)); TG(18:3(6Z,9Z,12Z)/18:1(11Z)/22:2(13Z,16Z)); TG(18:3(6Z,9Z,12Z)/18:1(11Z)/22:4(7Z,10Z,13Z,16Z)); TG(18:3(6Z,9Z,12Z)/18:1(11Z)/22:5(4Z,7Z,10Z,13Z,16Z)); TG(18:3(6Z,9Z,12Z)/18:1(11Z)/18:3(9Z,12Z,15Z)); TG(18:3(6Z,9Z,12Z)/18:1(11Z)/18:4(6Z,9Z,12Z,15Z)); TG(18:3(6Z,9Z,12Z)/18:1(11Z)/20:4(8Z,11Z,14Z,17Z)); TG(18:3(6Z,9Z,12Z)/18:1(11Z)/20:5(5Z,8Z,11Z,14Z,17Z)); TG(18:3(6Z,9Z,12Z)/18:1(11Z)/22:5(7Z,10Z,13Z,16Z,19Z)); TG(18:3(6Z,9Z,12Z)/18:1(11Z)/22:6(4Z,7Z,10Z,13Z,16Z,19Z)); TG(18:3(6Z,9Z,12Z)/18:1(11Z)/O-18:0); TG(18:3(6Z,9Z,12Z)/18:1(9Z)/18:3(6Z,9Z,12Z)); TG(18:3(6Z,9Z,12Z)/18:1(9Z)/20:2n6); TG(18:3(6Z,9Z,12Z)/18:1(9Z)/20:3n6); TG(18:3(6Z,9Z,12Z)/18:1(9Z)/20:4(5Z,8Z,11Z,14Z)); TG(18:3(6Z,9Z,12Z)/18:1(9Z)/22:2(13Z,16Z)); TG(18:3(6Z,9Z,12Z)/18:1(9Z)/22:4(7Z,10Z,13Z,16Z)); TG(18:3(6Z,9Z,12Z)/18:1(9Z)/22:5(4Z,7Z,10Z,13Z,16Z)); TG(18:3(6Z,9Z,12Z)/18:1(9Z)/18:3(9Z,12Z,15Z)); TG(18:3(6Z,9Z,12Z)/18:1(9Z)/18:4(6Z,9Z,12Z,15Z)); TG(18:3(6Z,9Z,12Z)/18:1(9Z)/20:4(8Z,11Z,14Z,17Z)); TG(18:3(6Z,9Z,12Z)/18:1(9Z)/20:5(5Z,8Z,11Z,14Z,17Z)); TG(18:3(6Z,9Z,12Z)/18:1(9Z)/22:5(7Z,10Z,13Z,16Z,19Z)); TG(18:3(6Z,9Z,12Z)/18:1(9Z)/22:6(4Z,7Z,10Z,13Z,16Z,19Z)); TG(18:3(6Z,9Z,12Z)/18:1(9Z)/O-18:0); TG(18:3(6Z,9Z,12Z)/20:1(11Z)/18:3(6Z,9Z,12Z)); TG(18:3(6Z,9Z,12Z)/20:1(11Z)/20:2n6); TG(18:3(6Z,9Z,12Z)/20:1(11Z)/20:3n6); TG(18:3(6Z,9Z,12Z)/20:1(11Z)/20:4(5Z,8Z,11Z,14Z)); TG(18:3(6Z,9Z,12Z)/20:1(11Z)/22:2(13Z,16Z)); TG(18:3(6Z,9Z,12Z)/20:1(11Z)/22:4(7Z,10Z,13Z,16Z)); TG(18:3(6Z,9Z,12Z)/20:1(11Z)/22:5(4Z,7Z,10Z,13Z,16Z)); TG(18:3(6Z,9Z,12Z)/20:1(11Z)/18:3(9Z,12Z,15Z)); TG(18:3(6Z,9Z,12Z)/20:1(11Z)/18:4(6Z,9Z,12Z,15Z)); TG(18:3(6Z,9Z,12Z)/20:1(11Z)/20:4(8Z,11Z,14Z,17Z)); TG(18:3(6Z,9Z,12Z)/20:1(11Z)/20:5(5Z,8Z,11Z,14Z,17Z)); TG(18:3(6Z,9Z,12Z)/20:1(11Z)/22:5(7Z,10Z,13Z,16Z,19Z)); TG(18:3(6Z,9Z,12Z)/20:1(11Z)/22:6(4Z,7Z,10Z,13Z,16Z,19Z)); TG(18:3(6Z,9Z,12Z)/20:1(11Z)/O-18:0); TG(18:3(6Z,9Z,12Z)/20:3(5Z,8Z,11Z)/18:3(6Z,9Z,12Z)); TG(18:3(6Z,9Z,12Z)/20:3(5Z,8Z,11Z)/20:2n6); TG(18:3(6Z,9Z,12Z)/20:3(5Z,8Z,11Z)/20:3n6); TG(18:3(6Z,9Z,12Z)/20:3(5Z,8Z,11Z)/20:4(5Z,8Z,11Z,14Z)); TG(18:3(6Z,9Z,12Z)/20:3(5Z,8Z,11Z)/22:2(13Z,16Z)); TG(18:3(6Z,9Z,12Z)/20:3(5Z,8Z,11Z)/22:4(7Z,10Z,13Z,16Z)); TG(18:3(6Z,9Z,12Z)/20:3(5Z,8Z,11Z)/22:5(4Z,7Z,10Z,13Z,16Z)); TG(18:3(6Z,9Z,12Z)/20:3(5Z,8Z,11Z)/18:3(9Z,12Z,15Z)); TG(18:3(6Z,9Z,12Z)/20:3(5Z,8Z,11Z)/18:4(6Z,9Z,12Z,15Z)); TG(18:3(6Z,9Z,12Z)/20:3(5Z,8Z,11Z)/20:4(8Z,11Z,14Z,17Z)); TG(18:3(6Z,9Z,12Z)/20:3(5Z,8Z,11Z)/20:5(5Z,8Z,11Z,14Z,17Z)); TG(18:3(6Z,9Z,12Z)/20:3(5Z,8Z,11Z)/22:5(7Z,10Z,13Z,16Z,19Z)); TG(18:3(6Z,9Z,12Z)/20:3(5Z,8Z,11Z)/22:6(4Z,7Z,10Z,13Z,16Z,19Z)); TG(18:3(6Z,9Z,12Z)/20:3(5Z,8Z,11Z)/O-18:0); TG(18:3(6Z,9Z,12Z)/22:1(13Z)/18:3(6Z,9Z,12Z)); TG(18:3(6Z,9Z,12Z)/22:1(13Z)/20:2n6); TG(18:3(6Z,9Z,12Z)/22:1(13Z)/20:3n6); TG(18:3(6Z,9Z,12Z)/22:1(13Z)/20:4(5Z,8Z,11Z,14Z)); TG(18:3(6Z,9Z,12Z)/22:1(13Z)/22:2(13Z,16Z)); TG(18:3(6Z,9Z,12Z)/22:1(13Z)/22:4(7Z,10Z,13Z,16Z)); TG(18:3(6Z,9Z,12Z)/22:1(13Z)/22:5(4Z,7Z,10Z,13Z,16Z)); TG(18:3(6Z,9Z,12Z)/22:1(13Z)/18:3(9Z,12Z,15Z)); TG(18:3(6Z,9Z,12Z)/22:1(13Z)/18:4(6Z,9Z,12Z,15Z)); TG(18:3(6Z,9Z,12Z)/22:1(13Z)/20:4(8Z,11Z,14Z,17Z)); TG(18:3(6Z,9Z,12Z)/22:1(13Z)/20:5(5Z,8Z,11Z,14Z,17Z)); TG(18:3(6Z,9Z,12Z)/22:1(13Z)/22:5(7Z,10Z,13Z,16Z,19Z)); TG(18:3(6Z,9Z,12Z)/22:1(13Z)/22:6(4Z,7Z,10Z,13Z,16Z,19Z)); TG(18:3(6Z,9Z,12Z)/22:1(13Z)/O-18:0); TG(18:3(6Z,9Z,12Z)/24:1(15Z)/18:3(6Z,9Z,12Z)); TG(18:3(6Z,9Z,12Z)/24:1(15Z)/20:2n6); TG(18:3(6Z,9Z,12Z)/24:1(15Z)/20:3n6); TG(18:3(6Z,9Z,12Z)/24:1(15Z)/20:4(5Z,8Z,11Z,14Z)); TG(18:3(6Z,9Z,12Z)/24:1(15Z)/22:2(13Z,16Z)); TG(18:3(6Z,9Z,12Z)/24:1(15Z)/22:4(7Z,10Z,13Z,16Z)); TG(18:3(6Z,9Z,12Z)/24:1(15Z)/22:5(4Z,7Z,10Z,13Z,16Z)); TG(18:3(6Z,9Z,12Z)/24:1(15Z)/18:3(9Z,12Z,15Z)); TG(18:3(6Z,9Z,12Z)/24:1(15Z)/18:4(6Z,9Z,12Z,15Z)); TG(18:3(6Z,9Z,12Z)/24:1(15Z)/20:4(8Z,11Z,14Z,17Z)); TG(18:3(6Z,9Z,12Z)/24:1(15Z)/20:5(5Z,8Z,11Z,14Z,17Z)); TG(18:3(6Z,9Z,12Z)/24:1(15Z)/22:5(7Z,10Z,13Z,16Z,19Z)); TG(18:3(6Z,9Z,12Z)/24:1(15Z)/22:6(4Z,7Z,10Z,13Z,16Z,19Z)); TG(18:3(6Z,9Z,12Z)/24:1(15Z)/O-18:0); TG(18:3(6Z,9Z,12Z)/18:2(9Z,12Z)/18:3(6Z,9Z,12Z)); TG(18:3(6Z,9Z,12Z)/18:2(9Z,12Z)/20:2n6); TG(18:3(6Z,9Z,12Z)/18:2(9Z,12Z)/20:3n6); TG(18:3(6Z,9Z,12Z)/18:2(9Z,12Z)/20:4(5Z,8Z,11Z,14Z)); TG(18:3(6Z,9Z,12Z)/18:2(9Z,12Z)/22:2(13Z,16Z)); TG(18:3(6Z,9Z,12Z)/18:2(9Z,12Z)/22:4(7Z,10Z,13Z,16Z)); TG(18:3(6Z,9Z,12Z)/18:2(9Z,12Z)/22:5(4Z,7Z,10Z,13Z,16Z)); TG(18:3(6Z,9Z,12Z)/18:2(9Z,12Z)/18:3(9Z,12Z,15Z)); TG(18:3(6Z,9Z,12Z)/18:2(9Z,12Z)/18:4(6Z,9Z,12Z,15Z)); TG(18:3(6Z,9Z,12Z)/18:2(9Z,12Z)/20:4(8Z,11Z,14Z,17Z)); TG(18:3(6Z,9Z,12Z)/18:2(9Z,12Z)/20:5(5Z,8Z,11Z,14Z,17Z)); TG(18:3(6Z,9Z,12Z)/18:2(9Z,12Z)/22:5(7Z,10Z,13Z,16Z,19Z)); TG(18:3(6Z,9Z,12Z)/18:2(9Z,12Z)/22:6(4Z,7Z,10Z,13Z,16Z,19Z)); TG(18:3(6Z,9Z,12Z)/18:2(9Z,12Z)/O-18:0); TG(18:3(6Z,9Z,12Z)/18:3(6Z,9Z,12Z)/18:3(6Z,9Z,12Z)); TG(18:3(6Z,9Z,12Z)/18:3(6Z,9Z,12Z)/20:2n6); TG(18:3(6Z,9Z,12Z)/18:3(6Z,9Z,12Z)/20:3n6); TG(18:3(6Z,9Z,12Z)/18:3(6Z,9Z,12Z)/20:4(5Z,8Z,11Z,14Z)); TG(18:3(6Z,9Z,12Z)/18:3(6Z,9Z,12Z)/22:2(13Z,16Z)); TG(18:3(6Z,9Z,12Z)/18:3(6Z,9Z,12Z)/22:4(7Z,10Z,13Z,16Z)); TG(18:3(6Z,9Z,12Z)/18:3(6Z,9Z,12Z)/22:5(4Z,7Z,10Z,13Z,16Z)); TG(18:3(6Z,9Z,12Z)/18:3(6Z,9Z,12Z)/18:3(9Z,12Z,15Z)); TG(18:3(6Z,9Z,12Z)/18:3(6Z,9Z,12Z)/18:4(6Z,9Z,12Z,15Z)); TG(18:3(6Z,9Z,12Z)/18:3(6Z,9Z,12Z)/20:4(8Z,11Z,14Z,17Z)); TG(18:3(6Z,9Z,12Z)/18:3(6Z,9Z,12Z)/20:5(5Z,8Z,11Z,14Z,17Z)); TG(18:3(6Z,9Z,12Z)/18:3(6Z,9Z,12Z)/22:5(7Z,10Z,13Z,16Z,19Z)); TG(18:3(6Z,9Z,12Z)/18:3(6Z,9Z,12Z)/22:6(4Z,7Z,10Z,13Z,16Z,19Z)); TG(18:3(6Z,9Z,12Z)/18:3(6Z,9Z,12Z)/O-18:0); TG(18:3(6Z,9Z,12Z)/20:2n6/18:3(6Z,9Z,12Z)); TG(18:3(6Z,9Z,12Z)/20:2n6/20:2n6); TG(18:3(6Z,9Z,12Z)/20:2n6/20:3n6); TG(18:3(6Z,9Z,12Z)/20:2n6/20:4(5Z,8Z,11Z,14Z)); TG(18:3(6Z,9Z,12Z)/20:2n6/22:2(13Z,16Z)); TG(18:3(6Z,9Z,12Z)/20:2n6/22:4(7Z,10Z,13Z,16Z)); TG(18:3(6Z,9Z,12Z)/20:2n6/22:5(4Z,7Z,10Z,13Z,16Z)); TG(18:3(6Z,9Z,12Z)/20:2n6/18:3(9Z,12Z,15Z)); TG(18:3(6Z,9Z,12Z)/20:2n6/18:4(6Z,9Z,12Z,15Z)); TG(18:3(6Z,9Z,12Z)/20:2n6/20:4(8Z,11Z,14Z,17Z)); TG(18:3(6Z,9Z,12Z)/20:2n6/20:5(5Z,8Z,11Z,14Z,17Z)); TG(18:3(6Z,9Z,12Z)/20:2n6/22:5(7Z,10Z,13Z,16Z,19Z)); TG(18:3(6Z,9Z,12Z)/20:2n6/22:6(4Z,7Z,10Z,13Z,16Z,19Z)); TG(18:3(6Z,9Z,12Z)/20:2n6/O-18:0); TG(18:3(6Z,9Z,12Z)/20:3n6/18:3(6Z,9Z,12Z)); TG(18:3(6Z,9Z,12Z)/20:3n6/20:2n6); TG(18:3(6Z,9Z,12Z)/20:3n6/20:3n6); TG(18:3(6Z,9Z,12Z)/20:3n6/20:4(5Z,8Z,11Z,14Z)); TG(18:3(6Z,9Z,12Z)/20:3n6/22:2(13Z,16Z)); TG(18:3(6Z,9Z,12Z)/20:3n6/22:4(7Z,10Z,13Z,16Z)); TG(18:3(6Z,9Z,12Z)/20:3n6/22:5(4Z,7Z,10Z,13Z,16Z)); TG(18:3(6Z,9Z,12Z)/20:3n6/18:3(9Z,12Z,15Z)); TG(18:3(6Z,9Z,12Z)/20:3n6/18:4(6Z,9Z,12Z,15Z)); TG(18:3(6Z,9Z,12Z)/20:3n6/20:4(8Z,11Z,14Z,17Z)); TG(18:3(6Z,9Z,12Z)/20:3n6/20:5(5Z,8Z,11Z,14Z,17Z)); TG(18:3(6Z,9Z,12Z)/20:3n6/22:5(7Z,10Z,13Z,16Z,19Z)); TG(18:3(6Z,9Z,12Z)/20:3n6/22:6(4Z,7Z,10Z,13Z,16Z,19Z)); TG(18:3(6Z,9Z,12Z)/20:3n6/O-18:0); TG(18:3(6Z,9Z,12Z)/20:4(5Z,8Z,11Z,14Z)/18:3(6Z,9Z,12Z)); TG(18:3(6Z,9Z,12Z)/20:4(5Z,8Z,11Z,14Z)/20:2n6); TG(18:3(6Z,9Z,12Z)/20:4(5Z,8Z,11Z,14Z)/20:3n6); TG(18:3(6Z,9Z,12Z)/20:4(5Z,8Z,11Z,14Z)/20:4(5Z,8Z,11Z,14Z)); TG(18:3(6Z,9Z,12Z)/20:4(5Z,8Z,11Z,14Z)/22:2(13Z,16Z)); TG(18:3(6Z,9Z,12Z)/20:4(5Z,8Z,11Z,14Z)/22:4(7Z,10Z,13Z,16Z)); TG(18:3(6Z,9Z,12Z)/20:4(5Z,8Z,11Z,14Z)/22:5(4Z,7Z,10Z,13Z,16Z)); TG(18:3(6Z,9Z,12Z)/20:4(5Z,8Z,11Z,14Z)/18:3(9Z,12Z,15Z)); TG(18:3(6Z,9Z,12Z)/20:4(5Z,8Z,11Z,14Z)/18:4(6Z,9Z,12Z,15Z)); TG(18:3(6Z,9Z,12Z)/20:4(5Z,8Z,11Z,14Z)/20:4(8Z,11Z,14Z,17Z)); TG(18:3(6Z,9Z,12Z)/20:4(5Z,8Z,11Z,14Z)/20:5(5Z,8Z,11Z,14Z,17Z)); TG(18:3(6Z,9Z,12Z)/20:4(5Z,8Z,11Z,14Z)/22:5(7Z,10Z,13Z,16Z,19Z)); TG(18:3(6Z,9Z,12Z)/20:4(5Z,8Z,11Z,14Z)/22:6(4Z,7Z,10Z,13Z,16Z,19Z)); TG(18:3(6Z,9Z,12Z)/20:4(5Z,8Z,11Z,14Z)/O-18:0); TG(18:3(6Z,9Z,12Z)/22:2(13Z,16Z)/18:3(6Z,9Z,12Z)); TG(18:3(6Z,9Z,12Z)/22:2(13Z,16Z)/20:2n6); TG(18:3(6Z,9Z,12Z)/22:2(13Z,16Z)/20:3n6); TG(18:3(6Z,9Z,12Z)/22:2(13Z,16Z)/20:4(5Z,8Z,11Z,14Z)); TG(18:3(6Z,9Z,12Z)/22:2(13Z,16Z)/22:2(13Z,16Z)); TG(18:3(6Z,9Z,12Z)/22:2(13Z,16Z)/22:4(7Z,10Z,13Z,16Z)); TG(18:3(6Z,9Z,12Z)/22:2(13Z,16Z)/22:5(4Z,7Z,10Z,13Z,16Z)); TG(18:3(6Z,9Z,12Z)/22:2(13Z,16Z)/18:3(9Z,12Z,15Z)); TG(18:3(6Z,9Z,12Z)/22:2(13Z,16Z)/18:4(6Z,9Z,12Z,15Z)); TG(18:3(6Z,9Z,12Z)/22:2(13Z,16Z)/20:4(8Z,11Z,14Z,17Z)); TG(18:3(6Z,9Z,12Z)/22:2(13Z,16Z)/20:5(5Z,8Z,11Z,14Z,17Z)); TG(18:3(6Z,9Z,12Z)/22:2(13Z,16Z)/22:5(7Z,10Z,13Z,16Z,19Z)); TG(18:3(6Z,9Z,12Z)/22:2(13Z,16Z)/22:6(4Z,7Z,10Z,13Z,16Z,19Z)); TG(18:3(6Z,9Z,12Z)/22:2(13Z,16Z)/O-18:0); TG(18:3(6Z,9Z,12Z)/22:4(7Z,10Z,13Z,16Z)/18:3(6Z,9Z,12Z)); TG(18:3(6Z,9Z,12Z)/22:4(7Z,10Z,13Z,16Z)/20:2n6); TG(18:3(6Z,9Z,12Z)/22:4(7Z,10Z,13Z,16Z)/20:3n6); TG(18:3(6Z,9Z,12Z)/22:4(7Z,10Z,13Z,16Z)/20:4(5Z,8Z,11Z,14Z)); TG(18:3(6Z,9Z,12Z)/22:4(7Z,10Z,13Z,16Z)/22:2(13Z,16Z)); TG(18:3(6Z,9Z,12Z)/22:4(7Z,10Z,13Z,16Z)/22:4(7Z,10Z,13Z,16Z)); TG(18:3(6Z,9Z,12Z)/22:4(7Z,10Z,13Z,16Z)/22:5(4Z,7Z,10Z,13Z,16Z)); TG(18:3(6Z,9Z,12Z)/22:4(7Z,10Z,13Z,16Z)/18:3(9Z,12Z,15Z)); TG(18:3(6Z,9Z,12Z)/22:4(7Z,10Z,13Z,16Z)/18:4(6Z,9Z,12Z,15Z)); TG(18:3(6Z,9Z,12Z)/22:4(7Z,10Z,13Z,16Z)/20:4(8Z,11Z,14Z,17Z)); TG(18:3(6Z,9Z,12Z)/22:4(7Z,10Z,13Z,16Z)/20:5(5Z,8Z,11Z,14Z,17Z)); TG(18:3(6Z,9Z,12Z)/22:4(7Z,10Z,13Z,16Z)/22:5(7Z,10Z,13Z,16Z,19Z)); TG(18:3(6Z,9Z,12Z)/22:4(7Z,10Z,13Z,16Z)/22:6(4Z,7Z,10Z,13Z,16Z,19Z)); TG(18:3(6Z,9Z,12Z)/22:4(7Z,10Z,13Z,16Z)/O-18:0); TG(18:3(6Z,9Z,12Z)/22:5(4Z,7Z,10Z,13Z,16Z)/18:3(6Z,9Z,12Z)); TG(18:3(6Z,9Z,12Z)/22:5(4Z,7Z,10Z,13Z,16Z)/20:2n6); TG(18:3(6Z,9Z,12Z)/22:5(4Z,7Z,10Z,13Z,16Z)/20:3n6); TG(18:3(6Z,9Z,12Z)/22:5(4Z,7Z,10Z,13Z,16Z)/20:4(5Z,8Z,11Z,14Z)); TG(18:3(6Z,9Z,12Z)/22:5(4Z,7Z,10Z,13Z,16Z)/22:2(13Z,16Z)); TG(18:3(6Z,9Z,12Z)/22:5(4Z,7Z,10Z,13Z,16Z)/22:4(7Z,10Z,13Z,16Z)); TG(18:3(6Z,9Z,12Z)/22:5(4Z,7Z,10Z,13Z,16Z)/22:5(4Z,7Z,10Z,13Z,16Z)); TG(18:3(6Z,9Z,12Z)/22:5(4Z,7Z,10Z,13Z,16Z)/18:3(9Z,12Z,15Z)); TG(18:3(6Z,9Z,12Z)/22:5(4Z,7Z,10Z,13Z,16Z)/18:4(6Z,9Z,12Z,15Z)); TG(18:3(6Z,9Z,12Z)/22:5(4Z,7Z,10Z,13Z,16Z)/20:4(8Z,11Z,14Z,17Z)); TG(18:3(6Z,9Z,12Z)/22:5(4Z,7Z,10Z,13Z,16Z)/20:5(5Z,8Z,11Z,14Z,17Z)); TG(18:3(6Z,9Z,12Z)/22:5(4Z,7Z,10Z,13Z,16Z)/22:5(7Z,10Z,13Z,16Z,19Z)); TG(18:3(6Z,9Z,12Z)/22:5(4Z,7Z,10Z,13Z,16Z)/22:6(4Z,7Z,10Z,13Z,16Z,19Z)); TG(18:3(6Z,9Z,12Z)/22:5(4Z,7Z,10Z,13Z,16Z)/O-18:0); TG(18:3(6Z,9Z,12Z)/18:3(9Z,12Z,15Z)/18:3(6Z,9Z,12Z)); TG(18:3(6Z,9Z,12Z)/18:3(9Z,12Z,15Z)/20:2n6); TG(18:3(6Z,9Z,12Z)/18:3(9Z,12Z,15Z)/20:3n6); TG(18:3(6Z,9Z,12Z)/18:3(9Z,12Z,15Z)/20:4(5Z,8Z,11Z,14Z)); TG(18:3(6Z,9Z,12Z)/18:3(9Z,12Z,15Z)/22:2(13Z,16Z)); TG(18:3(6Z,9Z,12Z)/18:3(9Z,12Z,15Z)/22:4(7Z,10Z,13Z,16Z)); TG(18:3(6Z,9Z,12Z)/18:3(9Z,12Z,15Z)/22:5(4Z,7Z,10Z,13Z,16Z)); TG(18:3(6Z,9Z,12Z)/18:3(9Z,12Z,15Z)/18:3(9Z,12Z,15Z)); TG(18:3(6Z,9Z,12Z)/18:3(9Z,12Z,15Z)/18:4(6Z,9Z,12Z,15Z)); TG(18:3(6Z,9Z,12Z)/18:3(9Z,12Z,15Z)/20:4(8Z,11Z,14Z,17Z)); TG(18:3(6Z,9Z,12Z)/18:3(9Z,12Z,15Z)/20:5(5Z,8Z,11Z,14Z,17Z)); TG(18:3(6Z,9Z,12Z)/18:3(9Z,12Z,15Z)/22:5(7Z,10Z,13Z,16Z,19Z)); TG(18:3(6Z,9Z,12Z)/18:3(9Z,12Z,15Z)/22:6(4Z,7Z,10Z,13Z,16Z,19Z)); TG(18:3(6Z,9Z,12Z)/18:3(9Z,12Z,15Z)/O-18:0); TG(18:3(6Z,9Z,12Z)/18:4(6Z,9Z,12Z,15Z)/18:3(6Z,9Z,12Z)); TG(18:3(6Z,9Z,12Z)/18:4(6Z,9Z,12Z,15Z)/20:2n6); TG(18:3(6Z,9Z,12Z)/18:4(6Z,9Z,12Z,15Z)/20:3n6); TG(18:3(6Z,9Z,12Z)/18:4(6Z,9Z,12Z,15Z)/20:4(5Z,8Z,11Z,14Z)); TG(18:3(6Z,9Z,12Z)/18:4(6Z,9Z,12Z,15Z)/22:2(13Z,16Z)); TG(18:3(6Z,9Z,12Z)/18:4(6Z,9Z,12Z,15Z)/22:4(7Z,10Z,13Z,16Z)); TG(18:3(6Z,9Z,12Z)/18:4(6Z,9Z,12Z,15Z)/22:5(4Z,7Z,10Z,13Z,16Z)); TG(18:3(6Z,9Z,12Z)/18:4(6Z,9Z,12Z,15Z)/18:3(9Z,12Z,15Z)); TG(18:3(6Z,9Z,12Z)/18:4(6Z,9Z,12Z,15Z)/18:4(6Z,9Z,12Z,15Z)); TG(18:3(6Z,9Z,12Z)/18:4(6Z,9Z,12Z,15Z)/20:4(8Z,11Z,14Z,17Z)); TG(18:3(6Z,9Z,12Z)/18:4(6Z,9Z,12Z,15Z)/20:5(5Z,8Z,11Z,14Z,17Z)); TG(18:3(6Z,9Z,12Z)/18:4(6Z,9Z,12Z,15Z)/22:5(7Z,10Z,13Z,16Z,19Z)); TG(18:3(6Z,9Z,12Z)/18:4(6Z,9Z,12Z,15Z)/22:6(4Z,7Z,10Z,13Z,16Z,19Z)); TG(18:3(6Z,9Z,12Z)/18:4(6Z,9Z,12Z,15Z)/O-18:0); TG(18:3(6Z,9Z,12Z)/20:4(8Z,11Z,14Z,17Z)/18:3(6Z,9Z,12Z)); TG(18:3(6Z,9Z,12Z)/20:4(8Z,11Z,14Z,17Z)/20:2n6); TG(18:3(6Z,9Z,12Z)/20:4(8Z,11Z,14Z,17Z)/20:3n6); TG(18:3(6Z,9Z,12Z)/20:4(8Z,11Z,14Z,17Z)/20:4(5Z,8Z,11Z,14Z)); TG(18:3(6Z,9Z,12Z)/20:4(8Z,11Z,14Z,17Z)/22:2(13Z,16Z)); TG(18:3(6Z,9Z,12Z)/20:4(8Z,11Z,14Z,17Z)/22:4(7Z,10Z,13Z,16Z)); TG(18:3(6Z,9Z,12Z)/20:4(8Z,11Z,14Z,17Z)/22:5(4Z,7Z,10Z,13Z,16Z)); TG(18:3(6Z,9Z,12Z)/20:4(8Z,11Z,14Z,17Z)/18:3(9Z,12Z,15Z)); TG(18:3(6Z,9Z,12Z)/20:4(8Z,11Z,14Z,17Z)/18:4(6Z,9Z,12Z,15Z)); TG(18:3(6Z,9Z,12Z)/20:4(8Z,11Z,14Z,17Z)/20:4(8Z,11Z,14Z,17Z)); TG(18:3(6Z,9Z,12Z)/20:4(8Z,11Z,14Z,17Z)/20:5(5Z,8Z,11Z,14Z,17Z)); TG(18:3(6Z,9Z,12Z)/20:4(8Z,11Z,14Z,17Z)/22:5(7Z,10Z,13Z,16Z,19Z)); TG(18:3(6Z,9Z,12Z)/20:4(8Z,11Z,14Z,17Z)/22:6(4Z,7Z,10Z,13Z,16Z,19Z)); TG(18:3(6Z,9Z,12Z)/20:4(8Z,11Z,14Z,17Z)/O-18:0); TG(18:3(6Z,9Z,12Z)/20:5(5Z,8Z,11Z,14Z,17Z)/18:3(6Z,9Z,12Z)); TG(18:3(6Z,9Z,12Z)/20:5(5Z,8Z,11Z,14Z,17Z)/20:2n6)